# Cardiolipin Biosynthesis CL(20:2(11Z,14Z)/14:0/18:4(6Z,9Z,12Z,15Z)/18:1(9Z)) (PW312898)

Organism: Mus musculus
Category: Metabolic
Propagated by homology from PW230654

## Summary
Cardiolipin (CL) is an important component of the inner mitochondrial membrane where it constitutes about 20% of the total lipid composition. It is essential for the optimal function of numerous enzymes that are involved in mitochondrial energy metabolism (Wikipedia). Cardiolipin biosynthesis occurs mainly in the mitochondria, but there also exists an alternative synthesis route for CDP-diacylglycerol that takes place in the endoplasmic reticulum. This second route may supplement this pathway. All membrane-localized enzymes are coloured dark green in the image. First, dihydroxyacetone phosphate (or glycerone phosphate) from glycolysis is used by the cytosolic enzyme glycerol-3-phosphate dehydrogenase [NAD(+)] to synthesize sn-glycerol 3-phosphate. Second, the mitochondrial outer membrane enzyme glycerol-3-phosphate acyltransferase esterifies an acyl-group to the sn-1 position of sn-glycerol 3-phosphate to form 1-acyl-sn-glycerol 3-phosphate (lysophosphatidic acid or LPA). Third, the enzyme 1-acyl-sn-glycerol-3-phosphate acyltransferase converts LPA into phosphatidic acid (PA or 1,2-diacyl-sn-glycerol 3-phosphate) by esterifying an acyl-group to the sn-2 position of the glycerol backbone. PA is then transferred to the inner mitochondrial membrane to continue cardiolipin synthesis. Fourth, magnesium-dependent phosphatidate cytidylyltransferase catalyzes the conversion of PA into CDP-diacylglycerol. Fifth, CDP-diacylglycerol--glycerol-3-phosphate 3-phosphatidyltransferase synthesizes phosphatidylglycerophosphate (PGP). Sixth, phosphatidylglycerophosphatase and protein-tyrosine phosphatase dephosphorylates PGP to form phosphatidylglycerol (PG). Last, cardiolipin synthase catalyzes the synthesis of cardiolipin by transferring a phosphatidyl group from a second CDP-diacylglycerol to PG. It requires a divalent metal cation cofactor.

## Proteins
Glycerol-3-phosphate dehydrogenase [NAD(+)], cytoplasmic (Gpd1, P13707); Glycerol-3-phosphate dehydrogenase [NAD(+)], cytoplasmic (Gpd1, Q5DTS5); 1-Acyl-sn-glycerol-3-phosphate acyltransferase epsilon (Agpat5, Q9D1E8); 1-acyl-sn-glycerol-3-phosphate acyltransferase epsilon (Agpat5, Q8CGN6); Phosphatidate cytidylyltransferase 2 (Cds2, Q99L43); Phosphatidate cytidylyltransferase 2 (Cds2, Q6NSU1); CDP-diacylglycerol--glycerol-3-phosphate 3-phosphatidyltransferase, mitochondrial (Pgs1, Q8BHF7); CDP-diacylglycerol--glycerol-3-phosphate 3-phosphatidyltransferase, mitochondrial (Pgs1, Q8R4R7); Phosphatidylglycerophosphatase and protein-tyrosine phosphatase 1 (Ptpmt1, Q66GT5); Phosphatidylglycerophosphatase and protein-tyrosine phosphatase 1 (Ptpmt1, Q9D622); Glycerol-3-phosphate acyltransferase; Cardiolipin synthase

## Genes in the diagram
Gpam, Crls1

## Metabolites
Coenzyme A; Cytidine monophosphate; Cytidine triphosphate; Dihydroxyacetone phosphate; Eicosadienoyl-CoA; Glycerol 3-phosphate; Hydrogen Ion; LysoPA(20:2(11Z,14Z)/0:0); NAD; NADH; PA(20:2(11Z,14Z)/14:0); PG(16:0/16:0); Phosphate; Pyrophosphate; Tetradecanoyl-CoA ; Water

## Reactions among these elements
1. Dihydroxyacetone phosphate + NADH => Glycerol 3-phosphate + NAD; enzyme: Glycerol-3-phosphate dehydrogenase [NAD(+)], cytoplasmic (Gpd1)
2. Eicosadienoyl-CoA + Glycerol 3-phosphate => Coenzyme A + LysoPA(20:2(11Z,14Z)/0:0); enzyme: Glycerol-3-phosphate acyltransferase (Gpam)